SRR9206512.asm1 (Gibbons-Lab/2021_microbiome_course_data): Pyruvate metabolism
Organism: an organism or community that the file does not name
20 reactions and 27 genes.
The model file names no subsystems; reactions are grouped by the subsystem or pathway that their identifiers have in BiGG, VMH, KEGG or MetaCyc, so a group may be only a fragment of its pathway.

1. AADb
   Acetate + ATP <-> Acetyl-adenylate + Diphosphate  (cytosol)
   Genes: k141_130_50 or k141_177_137

2. AADa
   Acetyl-adenylate + CoA <-> Acetyl-CoA + AMP  (cytosol)
   Genes: k141_130_50 or k141_177_137

3. Acetaldehyde dehydrogenase (acetylating) (ACALD), EC 1.2.1.10
   Acetaldehyde + CoA + NAD+ <-> Acetyl-CoA + H+ + NADH  (cytosol)
   Genes: k141_113_35 or k141_130_31 or k141_217_43

4. Phosphotransacetylase (PTAr), EC 2.3.1.8
   Acetyl-CoA + Phosphate <-> Acetyl phosphate + CoA  (cytosol)
   Genes: k141_112_28 or k141_116_91

5. Acetate kinase (ACKr), EC 2.7.2.1, 2.7.2.15
   Acetate + ATP <-> Acetyl phosphate + ADP  (cytosol)
   Genes: k141_112_27 or k141_40_128

6. Succinyl-CoA:acetate CoA transferase (SUCOAACTr), EC 2.8.3.18
   Acetate + Succinyl-CoA <-> Acetyl-CoA + Succinate  (cytosol)
   Genes: k141_177_78

7. 2-alpha-Hydroxyethylthiamine diphosphate lipoamide (ACLS_d)
   Hydroxy ethyl Thiamin diphosphate + Lipoamide <-> S-Acetyldihydrolipoamide + Thiamine diphosphate  (cytosol)
   Genes: k141_150_28

8. Acetyl-CoA synthetase (ACS), EC 6.2.1.1
   Acetate + ATP + CoA -> Acetyl-CoA + AMP + Diphosphate  (cytosol)
   Genes: k141_130_50 or k141_177_137

9. Aldose reductase (acetol) (ALR3)
   Acetol cytosol + H+ + NADPH -> (S)-Propane-1,2-diol + NADP+  (cytosol)
   Genes: k141_113_35 or k141_219_5

10. Sodium transport out via ABC system (NAabcO), EC 3.6.3.15, 3.6.3.7
   ATP [cytosol] + H2O [cytosol] + Sodium [cytosol] -> ADP [cytosol] + H+ [cytosol] + Sodium [extracellular space] + Phosphate [cytosol]
   Genes: k141_189_9 or (k141_43_129 and k141_43_130)

11. Oxaloacetate decarboxylase (OAADC), EC 1.1.1.38, 1.1.1.40, 4.1.1.3
   H+ + Oxaloacetate -> CO2 + Pyruvate  (cytosol)
   Genes: k141_116_91 or k141_92_108

12. D-lactate dehydrogenase (LDH_D), EC 1.1.1.28
   D-Lactate + NAD+ <-> H+ + NADH + Pyruvate  (cytosol)
   Genes: k141_92_266

13. Pyruvate formate lyase (PFL), EC 2.3.1.54
   CoA + Pyruvate -> Acetyl-CoA + Formate  (cytosol)
   Genes: k141_56_128 or k141_71_74 or (k141_71_73 and k141_71_74)

14. Pyruvate flavodoxin oxidoreductase (PFOR), EC 1.2.7.-, 1.2.7.1
   CoA + Flavodoxin (oxidized) - obsolete + H+ + Pyruvate -> Acetyl-CoA + CO2 + Flavodoxin (reduced) - obsolete  (cytosol)
   Genes: k141_92_59 or (k141_43_50 and k141_92_59)

15. Oxaloacetate decarboxylase sodium pump (OAADCS)
   H+ [cytosol] + 2 Sodium [cytosol] + Oxaloacetate [cytosol] -> CO2 [cytosol] + 2 Sodium [periplasm] + Pyruvate [cytosol]
   Genes: k141_92_108

16. Alcohol dehydrogenase  reverse rxn  acetaldehyde   ethanol (ALCD2ir), EC 1.1.1.1, 1.1.1.71
   Acetaldehyde + H+ + NADH <-> Ethanol + NAD+  (cytosol)
   Genes: k141_112_102 or k141_113_13 or k141_130_31 or k141_202_96

17. Alcohol dehydrogenase (ethanol) (ALCD2x), EC 1.1.1.1, 1.1.1.71
   Ethanol + NAD+ <-> Acetaldehyde + H+ + NADH  (cytosol)
   Genes: k141_113_13 or k141_113_35 or k141_130_31 or k141_202_96 or k141_217_43

18. D-Lactaldehyde NAD+ oxidoreductase (glutathione-formylating) (LALDO)
   Reduced glutathione + D-Lactaldehyde + NAD+ <-> H+ + (R)-S-Lactoylglutathione + NADH  (cytosol)
   Genes: k141_113_13

19. MLG
   Reduced glutathione + H+ + Methylglyoxal -> S-lactoyl-glutathione  (cytosol)
   Genes: k141_92_261

20. SLGH
   H2O + S-lactoyl-glutathione -> Reduced glutathione + 2 H+ + D-Lactate  (cytosol)
   Genes: k141_24_16

Genes: k141_130_50, k141_177_137, k141_113_35, k141_130_31, k141_217_43, k141_112_27, k141_40_128, k141_150_28, k141_112_102, k141_113_13, k141_202_96, k141_219_5, k141_92_266, k141_92_261, k141_189_9, k141_43_129, k141_43_130, k141_116_91, k141_92_108, k141_56_128, k141_71_74, k141_71_73, k141_92_59, k141_43_50, k141_112_28, k141_24_16, k141_177_78